One subsystem of Acinetobacter_baumannii_KBase_DEMETER (hzauzqy/Exogenous-Nutrients), a genome-scale metabolic model of Acinetobacter baumannii: 23 reactions and 33 genes.

reaction | equation | compartment | EC | gene rule | PMID
alcohol dehydrogenase (ethanol) | Ethanol + NAD+ <=> Acetaldehyde + H+ + NADH | cytosol | 1.1.1.1, 1.1.1.71 | Acinetobacter_baumannii_ATCC_19606.fna_assembly.RAST.CDS.3539 or Acinetobacter_baumannii_ATCC_19606.fna_assembly.RAST.CDS.1217 or Acinetobacter_baumannii_ATCC_19606.fna_assembly.RAST.CDS.1469 or Acinetobacter_baumannii_ATCC_19606.fna_assembly.RAST.CDS.1164 or Acinetobacter_baumannii_ATCC_19606.fna_assembly.RAST.CDS.502 | -
Aldehyde Dehydrogenase (Acetaldehyde, NAD) | Acetaldehyde + H2O + NAD+ => Acetate + 2 H+ + NADH | cytosol | 1.2.1.3, 1.2.1.5 | Acinetobacter_baumannii_ATCC_19606.fna_assembly.RAST.CDS.1161 or Acinetobacter_baumannii_ATCC_19606.fna_assembly.RAST.CDS.1982 or Acinetobacter_baumannii_ATCC_19606.fna_assembly.RAST.CDS.2362 or Acinetobacter_baumannii_ATCC_19606.fna_assembly.RAST.CDS.740 or Acinetobacter_baumannii_ATCC_19606.fna_assembly.RAST.CDS.3006 or Acinetobacter_baumannii_ATCC_19606.fna_assembly.RAST.CDS.2536 | -
Acetyl Coenzyme A Synthetase | Acetate + ATP + CoA => Acetyl-CoA + AMP + Diphosphate | cytosol | 6.2.1.1 | Acinetobacter_baumannii_ATCC_19606.fna_assembly.RAST.CDS.3320 or Acinetobacter_baumannii_ATCC_19606.fna_assembly.RAST.CDS.1114 or Acinetobacter_baumannii_ATCC_19606.fna_assembly.RAST.CDS.3668 | -
pyruvate dehydrogenase (dihydrolipoamide) reversible | S-Acetyldihydrolipoamide + CoA <=> Acetyl-CoA + dihydrolipoamide | cytosol | 2.3.1.12, 2.3.1.168 | Acinetobacter_baumannii_ATCC_19606.fna_assembly.RAST.CDS.3649 | -
pyruvate dehydrogenase (dihydrolipoamide dehydrogenase) | dihydrolipoamide + NAD+ => H+ + lipoamide + NADH | cytosol | - | Acinetobacter_baumannii_ATCC_19606.fna_assembly.RAST.CDS.520 or Acinetobacter_baumannii_ATCC_19606.fna_assembly.RAST.CDS.293 or Acinetobacter_baumannii_ATCC_19606.fna_assembly.RAST.CDS.1605 | -
Thiamin diphosphate carboxylase | Acetaldehyde + Thiamine diphosphate <=> Hydroxy ethyl Thiamin diphosphate | cytosol | - | Acinetobacter_baumannii_ATCC_19606.fna_assembly.RAST.CDS.742 | -
aldehyde dehydrogenase D glyceraldehyde NAD | D-Glyceraldehyde + H2O + NAD+ => D-glycerate + 2 H+ + NADH | cytosol | - | Acinetobacter_baumannii_ATCC_19606.fna_assembly.RAST.CDS.2362 or Acinetobacter_baumannii_ATCC_19606.fna_assembly.RAST.CDS.740 or Acinetobacter_baumannii_ATCC_19606.fna_assembly.RAST.CDS.2536 or Acinetobacter_baumannii_ATCC_19606.fna_assembly.RAST.CDS.3006 or Acinetobacter_baumannii_ATCC_19606.fna_assembly.RAST.CDS.1982 or Acinetobacter_baumannii_ATCC_19606.fna_assembly.RAST.CDS.1161 | -
Enolase | D-Glycerate 2-phosphate <=> H2O + Phosphoenolpyruvate | cytosol | 4.2.1.11 | Acinetobacter_baumannii_ATCC_19606.fna_assembly.RAST.CDS.1360 | -
Pyruvate Kinase | ADP + H+ + Phosphoenolpyruvate => ATP + Pyruvate | cytosol | 2.7.1.40 | - | -
L-Lactate Dehydrogenase | L-lactate + NAD+ <=> H+ + NADH + Pyruvate | cytosol | 1.1.1.27 | Acinetobacter_baumannii_ATCC_19606.fna_assembly.RAST.CDS.3358 | -
phosphoenolpyruvate synthase | ATP + H2O + Pyruvate => AMP + 2 H+ + Phosphoenolpyruvate + phosphate | cytosol | 2.7.9.2 | Acinetobacter_baumannii_ATCC_19606.fna_assembly.RAST.CDS.1096 | -
fructose-1-phosphate kinase | ATP + D-Fructose 1-phosphate => ADP + D-Fructose 1,6-bisphosphate + H+ | cytosol | 2.7.1.56 | Acinetobacter_baumannii_ATCC_19606.fna_assembly.RAST.CDS.1305 | -
Fructose-Bisphosphate Aldolase | D-Fructose 1,6-bisphosphate <=> Dihydroxyacetone phosphate + Glyceraldehyde 3-phosphate | cytosol | 4.1.2.13 | Acinetobacter_baumannii_ATCC_19606.fna_assembly.RAST.CDS.1742 | -
Triose-Phosphate Isomerase | Dihydroxyacetone phosphate <=> Glyceraldehyde 3-phosphate | cytosol | 5.3.1.1 | Acinetobacter_baumannii_ATCC_19606.fna_assembly.RAST.CDS.3122 | -
Glyceraldehyde-3-Phosphate Dehydrogenase | Glyceraldehyde 3-phosphate + NAD+ + phosphate <=> 3-Phospho-D-glyceroyl phosphate + H+ + NADH | cytosol | 1.2.1.12, 1.2.1.59 | Acinetobacter_baumannii_ATCC_19606.fna_assembly.RAST.CDS.2256 | -
D-Glyceraldehyde-3-phosphate:NADP+ oxidoreductase(phosphorylating) | Glyceraldehyde 3-phosphate + NADP+ + phosphate <=> 3-Phospho-D-glyceroyl phosphate + H+ + NADPH | cytosol | - | Acinetobacter_baumannii_ATCC_19606.fna_assembly.RAST.CDS.689 | -
Phosphoglycerate Kinase | 3-Phospho-D-glycerate + ATP <=> 3-Phospho-D-glyceroyl phosphate + ADP | cytosol | 2.7.2.3 | Acinetobacter_baumannii_ATCC_19606.fna_assembly.RAST.CDS.1744 | -
Fructose-Bisphosphatase | D-Fructose 1,6-bisphosphate + H2O => D-Fructose 6-phosphate + phosphate | cytosol | 3.1.3.11 | Acinetobacter_baumannii_ATCC_19606.fna_assembly.RAST.CDS.628 | -
beta-D-Glucose 6-phosphate ketol-isomerase | beta-D-glucose 6-phosphate <=> D-Fructose 6-phosphate | cytosol | 5.3.1.9 | Acinetobacter_baumannii_ATCC_19606.fna_assembly.RAST.CDS.3363 | -
Glucose-6-Phosphate Isomerase | D-Glucose 6-phosphate <=> D-Fructose 6-phosphate | cytosol | 5.3.1.9 | Acinetobacter_baumannii_ATCC_19606.fna_assembly.RAST.CDS.3363 | -
Phosphoenolpyruvate Carboxykinase (GTP) | GTP + Oxaloacetate => CO2 + GDP + Phosphoenolpyruvate | cytosol | - | Acinetobacter_baumannii_ATCC_19606.fna_assembly.RAST.CDS.552 | -
Phosphoglycerate Mutase | D-Glycerate 2-phosphate <=> 3-Phospho-D-glycerate | cytosol | 5.4.2.1, 5.4.2.11, 5.4.2.12 | Acinetobacter_baumannii_ATCC_19606.fna_assembly.RAST.CDS.3213 | -
Phosphoglucomutase | D-Glucose 1-phosphate <=> D-Glucose 6-phosphate | cytosol | 5.4.2.2, 5.4.2.5, 5.4.2.8 | Acinetobacter_baumannii_ATCC_19606.fna_assembly.RAST.CDS.2650 | -

Genes: Acinetobacter_baumannii_ATCC_19606.fna_assembly.RAST.CDS.3320, Acinetobacter_baumannii_ATCC_19606.fna_assembly.RAST.CDS.1114, Acinetobacter_baumannii_ATCC_19606.fna_assembly.RAST.CDS.3668, Acinetobacter_baumannii_ATCC_19606.fna_assembly.RAST.CDS.3539, Acinetobacter_baumannii_ATCC_19606.fna_assembly.RAST.CDS.1217, Acinetobacter_baumannii_ATCC_19606.fna_assembly.RAST.CDS.1469, Acinetobacter_baumannii_ATCC_19606.fna_assembly.RAST.CDS.1164, Acinetobacter_baumannii_ATCC_19606.fna_assembly.RAST.CDS.502, Acinetobacter_baumannii_ATCC_19606.fna_assembly.RAST.CDS.1161, Acinetobacter_baumannii_ATCC_19606.fna_assembly.RAST.CDS.1982, Acinetobacter_baumannii_ATCC_19606.fna_assembly.RAST.CDS.2362, Acinetobacter_baumannii_ATCC_19606.fna_assembly.RAST.CDS.740, Acinetobacter_baumannii_ATCC_19606.fna_assembly.RAST.CDS.3006, Acinetobacter_baumannii_ATCC_19606.fna_assembly.RAST.CDS.2536, Acinetobacter_baumannii_ATCC_19606.fna_assembly.RAST.CDS.1360, Acinetobacter_baumannii_ATCC_19606.fna_assembly.RAST.CDS.1742, Acinetobacter_baumannii_ATCC_19606.fna_assembly.RAST.CDS.628, Acinetobacter_baumannii_ATCC_19606.fna_assembly.RAST.CDS.1305, Acinetobacter_baumannii_ATCC_19606.fna_assembly.RAST.CDS.3363, Acinetobacter_baumannii_ATCC_19606.fna_assembly.RAST.CDS.2256, Acinetobacter_baumannii_ATCC_19606.fna_assembly.RAST.CDS.689, Acinetobacter_baumannii_ATCC_19606.fna_assembly.RAST.CDS.3358, Acinetobacter_baumannii_ATCC_19606.fna_assembly.RAST.CDS.3649, Acinetobacter_baumannii_ATCC_19606.fna_assembly.RAST.CDS.520, Acinetobacter_baumannii_ATCC_19606.fna_assembly.RAST.CDS.293, Acinetobacter_baumannii_ATCC_19606.fna_assembly.RAST.CDS.1605, Acinetobacter_baumannii_ATCC_19606.fna_assembly.RAST.CDS.552, Acinetobacter_baumannii_ATCC_19606.fna_assembly.RAST.CDS.1744, Acinetobacter_baumannii_ATCC_19606.fna_assembly.RAST.CDS.3213, Acinetobacter_baumannii_ATCC_19606.fna_assembly.RAST.CDS.2650, Acinetobacter_baumannii_ATCC_19606.fna_assembly.RAST.CDS.1096, Acinetobacter_baumannii_ATCC_19606.fna_assembly.RAST.CDS.742, Acinetobacter_baumannii_ATCC_19606.fna_assembly.RAST.CDS.3122

Subsystem: Glycolysis/gluconeogenesis